I46 (AGStecher/OMM12-Resource): ceramide and sphingolipid recycling and degradation (yeast)
Organism: [Clostridium] innocuum
26 reactions and 1 gene.

1. 2,5-dioxopentanoate:NADP+ 5-oxidoreductase (rxn00196_c0), EC 1.2.1.3, 1.1.1.70
   H2O + NADP + 2,5-Dioxopentanoate <=> 2 H+ + 2-Oxoglutarate + NADPH  (cytosol)
   Genes: QQR27115_1

2. Acetaldehyde:NAD+ oxidoreductase (rxn00506_c0), EC 1.2.1.3, 1.1.1.70
   H2O + NAD + Acetaldehyde => 2 H+ + NADH + Acetate  (cytosol)
   Genes: QQR27115_1

3. 3-aminopropanal:NAD+ oxidoreductase (rxn00653_c0), EC 1.2.1.3, 1.1.1.70
   2 H+ + NADH + beta-Alanine <=> H2O + NAD + 3-Aminopropanal  (cytosol)
   Genes: QQR27115_1

4. Butanoate:CoA ligase (AMP-forming) (rxn00873_c0), EC 6.2.1.2
   ATP + CoA + Butyrate => PPi + H+ + AMP + Butyryl-CoA  (cytosol)

5. D-Glyceraldehyde:NAD+ oxidoreductase (rxn01286_c0), EC 1.2.1.3, 1.1.1.70
   H2O + NAD + D-Glyceraldehyde => 2 H+ + NADH + Glycerate  (cytosol)
   Genes: QQR27115_1

6. 4-Aminobutyraldehyde:NAD+ oxidoreductase (rxn01459_c0), EC 1.2.1.3, 1.1.1.70
   H2O + NADP + 4-Aminobutanal => 2 H+ + NADPH + GABA  (cytosol)
   Genes: QQR27115_1

7. 4-aminobutanal:NAD+ 1-oxidoreductase (rxn01851_c0), EC 1.2.1.3, 1.1.1.70
   H2O + NAD + 4-Aminobutanal => 2 H+ + NADH + GABA  (cytosol)
   Genes: QQR27115_1

8. Indole-3-acetaldehyde:NAD+ oxidoreductase (rxn01937_c0), EC 1.2.1.3, 1.1.1.70
   H2O + NAD + Indoleacetaldehyde <=> 2 H+ + NADH + Indoleacetate  (cytosol)
   Genes: QQR27115_1

9. 2-Propyn-1-al:NAD+ oxidoreductase (rxn02106_c0), EC 1.2.1.3, 1.1.1.70
   H2O + NAD + 2-Propyn-1-al <=> 2 H+ + NADH + Propynoate  (cytosol)
   Genes: QQR27115_1

10. D-Glucuronolactone:NAD+ oxidoreductase (rxn02122_c0), EC 1.2.1.3, 1.1.1.70
   2 H2O + NAD + Glucurone => 3 H+ + NADH + D-Glucarate  (cytosol)
   Genes: QQR27115_1

11. 4-Trimethylammoniobutanal:NAD+ 1-oxidoreductase (rxn02350_c0), EC 1.2.1.3, 1.1.1.70
   H2O + NAD + 4-Trimethylammoniobutanal <=> 2 H+ + NADH + gamma-butyrobetaine  (cytosol)
   Genes: QQR27115_1

12. 3,4-Dihydroxyphenylacetaldehyde:NAD+ oxidoreductase (rxn02364_c0), EC 1.2.1.3, 1.1.1.70
   H2O + NAD + Protocatechuatealdehyde <=> 2 H+ + NADH + Homoprotocatechuate  (cytosol)
   Genes: QQR27115_1

13. (S)-Methylmalonate semialdehyde:NAD+ oxidoreductase (rxn02729_c0), EC 1.2.1.3, 1.1.1.70
   H2O + NAD + 3-Oxo-2-methylpropanoate <=> 2 H+ + NADH + Methylmalonate  (cytosol)
   Genes: QQR27115_1

14. Imidazole acetaldehyde:NAD+ oxidoreductase (rxn02853_c0), EC 1.2.1.3, 1.1.1.70
   H2O + NAD + Imidazole acetaldehyde <=> 2 H+ + NADH + 4-Imidazoleacetate  (cytosol)
   Genes: QQR27115_1

15. 3alpha,7alpha-Dihydroxy-5beta-cholestan-26-al:NAD+ oxidoreductase (rxn03106_c0), EC 1.2.1.3, 1.1.1.70
   H2O + NAD + 3alpha,7alpha-Dihydroxy-5beta-cholestan-26-al <=> 2 H+ + NADH + 3alpha,7alpha-Dihydroxy-5beta-cholestanate  (cytosol)
   Genes: QQR27115_1

16. 3,4-Dihydroxymandelaldehyde:NAD+ oxidoreductase (rxn03335_c0), EC 1.2.1.3, 1.1.1.70
   H2O + NAD + 3,4-Dihydroxymandelaldehyde <=> 2 H+ + NADH + Dihydroxymandelic acid  (cytosol)
   Genes: QQR27115_1

17. 3-Methoxy-4-hydroxyphenylglycolaldehyde:NAD+ oxidoreductase (rxn03343_c0), EC 1.2.1.3, 1.1.1.70
   H2O + NAD + 3-Methoxy-4-hydroxyphenylglycolaldehyde <=> 2 H+ + NADH + Vanillylmandelic acid  (cytosol)
   Genes: QQR27115_1

18. 5-Hydroxyindoleacetaldehyde:NAD+ oxidoreductase (rxn03354_c0), EC 1.2.1.3, 1.1.1.70
   H2O + NAD + 5-Hydroxyindoleacetaldehyde <=> 2 H+ + NADH + 5-Hydroxyindoleacetate  (cytosol)
   Genes: QQR27115_1

19. N4-Acetylaminobutanal:NAD+ oxidoreductase (rxn03423_c0), EC 1.2.1.3, 1.1.1.70
   H2O + NAD + N4-Acetylaminobutanal <=> 2 H+ + NADH + 4-Acetamidobutanoate  (cytosol)
   Genes: QQR27115_1

20. Chloroacetaldehyde:NAD+ oxidoreductase (rxn03598_c0), EC 1.2.1.3, 1.1.1.70
   H2O + NAD + 2-Chloroethanal <=> 2 H+ + NADH + Chloroacetic acid  (cytosol)
   Genes: QQR27115_1

21. Aldehyde:NAD+ oxidoreductase (rxn04234_c0), EC 1.2.1.3, 1.1.1.70
   H2O + NAD + Perillaldehyde <=> 2 H+ + NADH + Perillic acid  (cytosol)
   Genes: QQR27115_1

22. 1-octanal dehydrogenase (NAD+) (rxn09975_c0), EC 1.2.1.3, 1.1.1.70
   H2O + NAD + octanal <=> 2 H+ + NADH + octanoate  (cytosol)
   Genes: QQR27115_1

23. fatty aldehyde dehydrogenase (rxn19124_c0), EC 1.2.1.3, 1.1.1.70
   H2O + NAD + 1-Octanal <=> 2 H+ + NADH + octanoate  (cytosol)
   Genes: QQR27115_1

24. aldehyde dehydrogenase, putative / antiquitin, putative (rxn31363_c0), EC 1.2.1.3, 1.1.1.70
   H2O + NADP + Acetaldehyde => 2 H+ + NADPH + Acetate  (cytosol)
   Genes: QQR27115_1

25. 3-Butyn-1-al:NAD+ oxidoreductase (rxn33160_c0), EC 1.2.1.3, 1.1.1.70
   H2O + NAD + 3-Butyn-1-al <=> 2 H+ + NADH + 3-Butynoate  (cytosol)
   Genes: QQR27115_1

26. ALDEHYDE DEHYDROGENASE (rxn38862_c0), EC 1.2.1.3, 1.1.1.70
   H2O + NAD + 2-Oxopropanal => 2 H+ + Pyruvate + NADH  (cytosol)
   Genes: QQR27115_1